UDP-N-acetylmuramoyl-pentapeptide biosynthesis II (lysine-containing) in an organism or community that the file does not name
Subsystem of filtered-Reactions.tbl (DriesClose/Validation-PaRMMoSaHN), a genome-scale metabolic model of an organism or community that the file does not name. It holds 8 reactions and 8 genes.

- Phosphoenolpyruvate + UDP-N-acetylglucosamine -> Phosphate + UDP-N-acetylglucosamine enolpyruvate in the cytosol. Phosphoenolpyruvate:UDP-N-acetyl-D-glucosamine 1-carboxyvinyl-transferase (EC 2.5.1.7), encoded by BCPNCO_14650 or BCPNCO_18065.
- H+ + NADH + UDP-N-acetylglucosamine enolpyruvate -> NAD + UDP-MurNAc in the cytosol. UDP-N-acetylmuramate:NADP+ oxidoreductase (EC 1.3.1.98, 1.1.1.158), encoded by BCPNCO_02790.
- ATP + L-Alanine + UDP-MurNAc -> Phosphate + H+ + ADP + UDP-N-acetylmuramoyl-L-alanine in the cytosol. UDP-N-acetylmuramate:L-alanine ligase (ADP-forming) (EC 6.3.2.8), encoded by BCPNCO_16485.
- ATP + D-Glutamate + UDP-N-acetylmuramoyl-L-alanine -> Phosphate + H+ + ADP + UDP-N-acetylmuramoyl-L-alanyl-D-glutamate in the cytosol. UDP-N-acetylmuramoyl-L-alanine:D-glutamate ligase(ADP-forming) (EC 6.3.2.9), encoded by BCPNCO_01205 or BCPNCO_16315.
- H+ + NADPH + UDP-N-acetylglucosamine enolpyruvate -> NADP + UDP-MurNAc in the cytosol. UDP-N-acetylmuramate:NADP+ oxidoreductase (EC 1.3.1.98, 1.1.1.158), encoded by BCPNCO_02790.
- ATP + 2 D-Alanine -> Phosphate + H+ + ADP + Ala-Ala in the cytosol. D-AlanineD-Alanine ligase (ADP-forming) (EC 6.3.2.4), encoded by BCPNCO_14815.
- ATP + Ala-Ala + UDP-N-acetylmuramoyl-L-alanyl-D-glutamyl-L-lysine -> Phosphate + H+ + ADP + UDP-N-acetylmuramoyl-L-alanyl-D-glutamyl-L-lysyl-D-alanyl-D-alanine in the cytosol. UDP-N-acetylmuramoyl-L-alanyl-D-glutamyl-L-lysine:alanyl-D-alanine ligase (ADP-forming) (EC 6.3.2.10), encoded by BCPNCO_10925.
- ATP + Ala-Ala + UDP-N-acetylmuramoyl-L-alanyl-D-gamma-glutamyl-meso-2-6-diaminopimelate -> Phosphate + H+ + ADP + UDP-N-acetylmuramoyl-L-alanyl-D-glutamyl-6-carboxy-L-lysyl-D-alanyl- D-alanine in the cytosol. UDP-N-acetylmuramoyl-L-alanyl-D-glutamyl-meso-2,6-diaminoheptanedioate:D-alanyl-D-alanine ligase(ADP-forming) (EC 6.3.2.10), encoded by BCPNCO_10925.

Genes: BCPNCO_14650, BCPNCO_18065, BCPNCO_14815, BCPNCO_01205, BCPNCO_16315, BCPNCO_02790, BCPNCO_16485, BCPNCO_10925